# Cardiolipin Biosynthesis CL(i-13:0/i-21:0/i-18:0/i-17:0) (SMP0060067, PW061013)

Organism: Homo sapiens
Category: Disease

## Summary
Cardiolipin (CL) is an important component of the inner mitochondrial membrane where it constitutes about 20% of the total lipid composition. It is essential for the optimal function of numerous enzymes that are involved in mitochondrial energy metabolism. (Wikipedia) Cardiolipin biosynthesis occurs mainly in the mitochondria, but there also exists an alternative synthesis route for CDP-diacylglycerol that takes place in the endoplasmic reticulum. This second route may supplement this pathway. All membrane-localized enzymes are coloured dark green in the image. First, dihydroxyacetone phosphate (or glycerone phosphate) from glycolysis is used by the cytosolic enzyme glycerol-3-phosphate dehydrogenase [NAD(+)] to synthesize sn-glycerol 3-phosphate. Second, the mitochondrial outer membrane enzyme glycerol-3-phosphate acyltransferase esterifies an acyl-group to the sn-1 position of sn-glycerol 3-phosphate to form 1-acyl-sn-glycerol 3-phosphate (lysophosphatidic acid or LPA). Third, the enzyme 1-acyl-sn-glycerol-3-phosphate acyltransferase converts LPA into phosphatidic acid (PA or 1,2-diacyl-sn-glycerol 3-phosphate) by esterifying an acyl-group to the sn-2 position of the glycerol backbone. PA is then transferred to the inner mitochondrial membrane to continue cardiolipin synthesis. Fourth, magnesium-dependent phosphatidate cytidylyltransferase catalyzes the conversion of PA into CDP-diacylglycerol. Fifth, CDP-diacylglycerol--glycerol-3-phosphate 3-phosphatidyltransferase synthesizes phosphatidylglycerophosphate (PGP). Sixth, phosphatidylglycerophosphatase and protein-tyrosine phosphatase dephosphorylates PGP to form phosphatidylglycerol (PG). Last, cardiolipin synthase catalyzes the synthesis of cardiolipin by transferring a phosphatidyl group from a second CDP-diacylglycerol to PG. It requires a divalent metal cation cofactor. Newly synthesized cardiolipins undergo remodeling, a process carried out by the enzyme tafazzin. A mutated tafazzin gene disrupts this post-synthetic remodeling and causes Barth syndrome (BTHS), an X-linked human disease (PMID: 16973164). BTHS patients seem to lack acyl specificity and consequently, many potential cardiolipin species can exist (PMID: 16226238).

## Proteins
Phosphatidate cytidylyltransferase 2 (CDS2, O95674); Cardiolipin synthase (CRLS1, Q9UJA2); CDP-diacylglycerol--glycerol-3-phosphate 3-phosphatidyltransferase, mitochondrial (PGS1, Q32NB8); Glycerol-3-phosphate acyltransferase 1, mitochondrial (GPAM, Q9HCL2); Glycerol-3-phosphate dehydrogenase [NAD(+)], cytoplasmic (GPD1, P21695); Phosphatidylglycerophosphatase and protein-tyrosine phosphatase 1 (PTPMT1, Q8WUK0); 1-acyl-sn-glycerol-3-phosphate acyltransferase epsilon (AGPAT5, Q9NUQ2)

## Metabolites
CDP-DG(i-13:0/i-21:0); CDP-DG(i-18:0/i-17:0); CL(i-13:0/i-21:0/i-18:0/i-17:0); Coenzyme A; Cytidine monophosphate; Cytidine triphosphate; Dihydroxyacetone phosphate; Glycerol 3-phosphate; Hydrogen Ion; Isoheneicosanoyl-CoA; Isotridecanoyl-CoA; LPA(i-13:0/0:0); NAD; NADH; PA(i-13:0/i-21:0); PG(i-13:0/i-21:0); PGP(i-13:0/i-21:0); Phosphate; Pyrophosphate; Water

## Steps
1. NADH + Dihydroxyacetone phosphate + Hydrogen Ion => NAD + Glycerol 3-phosphate; catalysed by Glycerol-3-phosphate dehydrogenase [NAD(+)], cytoplasmic (GPD1)
2. Isotridecanoyl-CoA + Glycerol 3-phosphate => Coenzyme A + LPA(i-13:0/0:0); catalysed by Glycerol-3-phosphate acyltransferase 1, mitochondrial (GPAM)
3. LPA(i-13:0/0:0) + Isoheneicosanoyl-CoA => Coenzyme A + PA(i-13:0/i-21:0); catalysed by 1-acyl-sn-glycerol-3-phosphate acyltransferase epsilon (AGPAT5)
4. Cytidine triphosphate + PA(i-13:0/i-21:0) => CDP-DG(i-13:0/i-21:0) + Pyrophosphate; catalysed by Phosphatidate cytidylyltransferase 2 (CDS2); EC 2.7.7.41
5. CDP-DG(i-13:0/i-21:0) + Glycerol 3-phosphate => Cytidine monophosphate + PGP(i-13:0/i-21:0); catalysed by CDP-diacylglycerol--glycerol-3-phosphate 3-phosphatidyltransferase, mitochondrial (PGS1); EC 2.7.8.5
6. PGP(i-13:0/i-21:0) + Water => PG(i-13:0/i-21:0) + Phosphate; catalysed by Phosphatidylglycerophosphatase and protein-tyrosine phosphatase 1 (PTPMT1)
7. PG(i-13:0/i-21:0) + CDP-DG(i-18:0/i-17:0) => Cytidine monophosphate + CL(i-13:0/i-21:0/i-18:0/i-17:0); catalysed by Cardiolipin synthase (CRLS1)

## Linked pathways
Glycolysis via Dihydroxyacetone phosphate

## References
PMID 16678169, PMID 21173190, PMID 22409430, PMID 18238778, PMID 16460752, PMID 24549054, PMID 7772607, PMID 14702039, PMID 17974005